1585.34 (Tjmoutinho/Lactobacillus): Ubiquinone and other terpenoid-quinone biosynthesis
Organism: Lactobacillus delbrueckii subsp. bulgaricus
6 reactions.
The model file names no subsystems; reactions are grouped by the subsystem or pathway that their identifiers have in BiGG, VMH, KEGG or MetaCyc, so a group may be only a fragment of its pathway.

1. all-trans-octaprenyl-diphosphate:4-hydroxybenzoate 3-octaprenyltransferase (rxn03893_c), EC 2.5.1.-, 2.5.1.39
   4-Hydroxybenzoate + Farnesylfarnesylgeraniol -> PPi + H+ + 3-Octaprenyl-4-hydroxybenzoate  (cytosol)

2. 3-octaprenyl-4-hydroxybenzoate carboxy-lyase (rxn03393_c), EC 4.1.1.-
   H+ + 3-Octaprenyl-4-hydroxybenzoate -> CO2 + 2-Octaprenylphenol  (cytosol)

3. rxn03397_c, EC 2.1.1.201
   S-Adenosyl-L-methionine + 2-Octaprenyl-6-methoxy-1,4-benzoquinone -> S-Adenosyl-homocysteine + H+ + 2-Octaprenyl-3-methyl-6-methoxy-1,4-benzoquinone  (cytosol)

4. 2-Octaprenyl-3-methyl-6-methoxy-1,4-benzoquinone ,NADPH2:oxygen oxidoreductase (rxn04139_c), EC 1.14.13.-
   NADPH + O2 + H+ + 2-Octaprenyl-3-methyl-6-methoxy-1,4-benzoquinone -> H2O + NADP + 2-Octaprenyl-3-methyl-5-hydroxy-6-methoxy-1,4-benzoquinone  (cytosol)

5. 3-demethylubiquinone-9 3-o-methyltransferase (rxn11946_c), EC 2.1.1.64
   S-Adenosyl-L-methionine + 2-Octaprenyl-3-methyl-5-hydroxy-6-methoxy-1,4-benzoquinone -> S-Adenosyl-homocysteine + H+ + Ubiquinone-8  (cytosol)

6. S-adenosyl-L-methionine:3-(all-trans-octaprenyl)benzene-1,2-diol 2-O-methyltransferase (rxn03395_c), EC 2.1.1.222
   S-Adenosyl-L-methionine + 2-Octaprenyl-6-hydroxyphenol -> S-Adenosyl-homocysteine + H+ + 2-Octaprenyl-6-methoxyphenol  (cytosol)